Cardiolipin Biosynthesis CL(18:0/20:2(11Z,14Z)/22:6(4Z,7Z,10Z,13Z,16Z,19Z)/22:5(4Z,7Z,10Z,13Z,16Z)) (SMP0651081)

Organism: Rattus norvegicus
Category: Metabolite Pathway / Metabolic

Description
Cardiolipin (CL) is an important component of the inner mitochondrial membrane where it constitutes about 20% of the total lipid composition. It is essential for the optimal function of numerous enzymes that are involved in mitochondrial energy metabolism (Wikipedia). Cardiolipin biosynthesis occurs mainly in the mitochondria, but there also exists an alternative synthesis route for CDP-diacylglycerol that takes place in the endoplasmic reticulum. This second route may supplement this pathway. All membrane-localized enzymes are coloured dark green in the image. First, dihydroxyacetone phosphate (or glycerone phosphate) from glycolysis is used by the cytosolic enzyme glycerol-3-phosphate dehydrogenase [NAD(+)] to synthesize sn-glycerol 3-phosphate. Second, the mitochondrial outer membrane enzyme glycerol-3-phosphate acyltransferase esterifies an acyl-group to the sn-1 position of sn-glycerol 3-phosphate to form 1-acyl-sn-glycerol 3-phosphate (lysophosphatidic acid or LPA). Third, the enzyme 1-acyl-sn-glycerol-3-phosphate acyltransferase converts LPA into phosphatidic acid (PA or 1,2-diacyl-sn-glycerol 3-phosphate) by esterifying an acyl-group to the sn-2 position of the glycerol backbone. PA is then transferred to the inner mitochondrial membrane to continue cardiolipin synthesis. Fourth, magnesium-dependent phosphatidate cytidylyltransferase catalyzes the conversion of PA into CDP-diacylglycerol. Fifth, CDP-diacylglycerol--glycerol-3-phosphate 3-phosphatidyltransferase synthesizes phosphatidylglycerophosphate (PGP). Sixth, phosphatidylglycerophosphatase and protein-tyrosine phosphatase dephosphorylates PGP to form phosphatidylglycerol (PG). Last, cardiolipin synthase catalyzes the synthesis of cardiolipin by transferring a phosphatidyl group from a second CDP-diacylglycerol to PG. It requires a divalent metal cation cofactor.

References
PMID 15057822, PMID 22673903, PMID 15489334, PMID 15632090